One subsystem of BiGGr 562_19131, a genome-scale metabolic model of Escherichia coli (genome 562.19131): 39 reactions and 11 genes.
The model file names no subsystems; reactions are grouped by the subsystem or pathway that their identifiers have in BiGG, VMH, KEGG or MetaCyc, so a group may be only a fragment of its pathway.

reaction | equation | compartment | EC | gene rule | PMID
Glycerophosphodiester phosphodiesterase (Glycerophosphocholine) | choline alfoscerate + H2O -> choline + sn-glycerol 3-phosphate(2-) + hydron | cytosol | 3.1.4.2, 3.1.4.46 | OLBINIAE_00317 | -
CDP-diacylglycerol synthetase (n-C16:0) | CTP(4-) + hydron + 1,2-dihexadecanoyl-sn-glycerol-3-phosphate(2-) -> CDP-dipalmitoyl-sn-glycerol(2-) + diphosphate(3-) | cytosol | 2.7.7.41 | OLBINIAE_04020 | -
CDP-Diacylglycerol pyrophostatase (n-C16:0) | CDP-dipalmitoyl-sn-glycerol(2-) + H2O -> cytidine 5'-monophosphate(2-) + 2 hydron + 1,2-dihexadecanoyl-sn-glycerol-3-phosphate(2-) | cytosol | 3.6.1.26 | OLBINIAE_04867 | -
aldose reductase (acetol) | hydroxyacetone + hydron + NADH(2-) -> (R)-propane-1,2-diol + NAD(1-) | cytosol | - | OLBINIAE_04836 | -
Phosphatidate phosphatase (n-C16:0) | H2O + 1,2-dihexadecanoyl-sn-glycerol-3-phosphate(2-) -> 1,2-dipalmitoyl-sn-glycerol + phosphate | cytosol | 3.1.3.4 | OLBINIAE_02621 | -
diacylglycerol kinase (n-C16:0) | 1,2-dipalmitoyl-sn-glycerol + ATP(4-) -> ADP(3-) + hydron + 1,2-dihexadecanoyl-sn-glycerol-3-phosphate(2-) | cytosol | 2.7.1.107 | OLBINIAE_04733 | -
Glycerophosphodiester phosphodiesterase (Glycerophosphoinositol) | 1-(sn-glycero-3-O-phosphonato)-1D-myo-inositol + H2O -> sn-glycerol 3-phosphate(2-) + hydron + myo-inositol | cytosol | 3.1.4.44 | OLBINIAE_00317 | -
Glycerophosphodiester phosphodiesterase (Glycerophosphocholine) | choline alfoscerate + H2O -> choline + sn-glycerol 3-phosphate(2-) + hydron | periplasm | 3.1.4.2, 3.1.4.46 | OLBINIAE_01686 | -
Glycerophosphodiester phosphodiesterase (Glycerophosphoinositol) | 1-(sn-glycero-3-O-phosphonato)-1D-myo-inositol + H2O -> sn-glycerol 3-phosphate(2-) + hydron + myo-inositol | periplasm | 3.1.4.44 | OLBINIAE_01686 | -
Glycerophosphodiester phosphodiesterase (Glycerophosphoserine) | sn-glycero-3-phosphoserine(1-) + H2O -> sn-glycerol 3-phosphate(2-) + hydron + L-serine | periplasm | 3.1.4.46 | OLBINIAE_01686 | -
Glycerophosphodiester phosphodiesterase (Glycerophosphoglycerol) | sn-glycero-3-phosphoglycerol(1-) + H2O -> sn-glycerol 3-phosphate(2-) + glycerol + hydron | cytosol | 3.1.4.46 | OLBINIAE_00317 | -
Lysophospholipase L2 (2-acylglycerophosphoethanolamine, n-C14:0) | PE(0:0/14:0) + H2O -> glycerophosphatidylethanolamine + hydron + tetradecanoate | cytosol | - | OLBINIAE_04961 | -
Glycerophosphodiester phosphodiesterase (Glycerophosphoethanolamine) | glycerophosphatidylethanolamine + H2O -> ethanolaminium(1+) + sn-glycerol 3-phosphate(2-) + hydron | cytosol | 3.1.4.2, 3.1.4.46 | OLBINIAE_00317 | -
Phospholipase A1 (phosphatidylethanolamine, n-C16:0) (periplasm) | H2O + 1,2-dihexadecanoyl-sn-glycero-3-phosphoethanolamine zwitterion -> 2-hexadecanoyl-sn-glycero-3-phosphoethanolamine zwitterion + hydron + hexadecanoate | periplasm | 3.1.1.32 | OLBINIAE_04965 | -
Lysophospholipase L2 (2-acylglycerophosphoethanolamine, n-C18:0) | 2-octadecanoyl-sn-glycero-3-phosphoethanolamine + H2O -> glycerophosphatidylethanolamine + hydron + octadecanoate | cytosol | 3.1.1.5 | OLBINIAE_04961 | -
2-acyl-glycerophospho-ethanolamine acyltransferase (n-C18:0) | 2-octadecanoyl-sn-glycero-3-phosphoethanolamine + ATP(4-) + octadecanoate -> adenosine 5'-monophosphate(2-) + 1,2-distearoylphosphatidylethanolamine zwitterion + diphosphate(3-) | cytosol | 2.3.1.40 | OLBINIAE_01033 | -
Phospholipase A1 (phosphatidylethanolamine, n-C18:0) (periplasm) | H2O + 1,2-distearoylphosphatidylethanolamine zwitterion -> 2-octadecanoyl-sn-glycero-3-phosphoethanolamine + hydron + octadecanoate | periplasm | 3.1.1.32 | OLBINIAE_04965 | -
Phosphatidate phosphatase (periplasmic, n-C14:0) | H2O + 1,2-dimyrsitoylphosphatidate(2-) -> 1,2 ditetradecanoylglycerol + phosphate | periplasm | - | OLBINIAE_02621 | -
Phosphatidate phosphatase (periplasmic, n-C16:0) | H2O + 1,2-dihexadecanoyl-sn-glycerol-3-phosphate(2-) -> 1,2-dipalmitoyl-sn-glycerol + phosphate | periplasm | 3.1.3.4 | OLBINIAE_02621 | -
Glycerophosphodiester phosphodiesterase (Glycerophosphoserine) | sn-glycero-3-phosphoserine(1-) + H2O -> sn-glycerol 3-phosphate(2-) + hydron + L-serine | cytosol | 3.1.4.46 | OLBINIAE_00317 | -
Lysophospholipase L1 (2-acylglycerophosphoglycerol, n-C18:0) (periplasm) | 1-octadecanoyl-sn-glycero-3-phospho-(1'-sn-glycerol)(1-) + H2O -> sn-glycero-3-phosphoglycerol(1-) + hydron + octadecanoate | periplasm | - | OLBINIAE_03656 | -
Glycerophosphodiester phosphodiesterase (Glycerophosphoglycerol) | sn-glycero-3-phosphoglycerol(1-) + H2O -> sn-glycerol 3-phosphate(2-) + glycerol + hydron | periplasm | 3.1.4.46 | OLBINIAE_01686 | -
Lysophospholipase L1 (2-acylglycerophosphoglycerol, n-C16:0) (periplasm) | 1-hexadecanoyl-sn-glycero-3-phospho-(1'-sn-glycerol)(1-) + H2O -> sn-glycero-3-phosphoglycerol(1-) + hydron + hexadecanoate | periplasm | - | OLBINIAE_03656 | -
Phospholipase A2 (phosphatidylethanolamine, n-C16:0) (periplasm) | H2O + 1,2-dihexadecanoyl-sn-glycero-3-phosphoethanolamine zwitterion -> 1-hexadecanoyl-sn-glycero-3-phosphoethanolamine zwitterion + hydron + hexadecanoate | periplasm | - | OLBINIAE_04965 | -
Lysophospholipase L1 (2-acylglycerophosphoethanolamine, n-C16:0) (periplasm) | 1-hexadecanoyl-sn-glycero-3-phosphoethanolamine zwitterion + H2O -> glycerophosphatidylethanolamine + hydron + hexadecanoate | periplasm | - | OLBINIAE_03656 | -
Glycerophosphodiester phosphodiesterase (Glycerophosphoethanolamine) | glycerophosphatidylethanolamine + H2O -> ethanolaminium(1+) + sn-glycerol 3-phosphate(2-) + hydron | periplasm | 3.1.4.2, 3.1.4.46 | OLBINIAE_01686 | -
Lysophospholipase L1 (2-acylglycerophosphotidate, n-C18:0) (periplasm) | 1-stearoyl-sn-glycero-3-phosphate(2-) + H2O -> sn-glycerol 3-phosphate(2-) + hydron + octadecanoate | periplasm | 3.1.1.5 | OLBINIAE_03656 | -
Lysophospholipase L1 (2-acylglycerophosphoethanolamine, n-C14:0) (periplasm) | 1-myristoyl-sn-glycero-3-phosphoethanolamine zwitterion + H2O -> glycerophosphatidylethanolamine + hydron + tetradecanoate | periplasm | - | OLBINIAE_03656 | -
Lysophospholipase L1 (2-acylglycerophosphoglycerol, n-C14:0) (periplasm) | 1-tetradecanoyl-sn-glycero-3-phospho-(1'-sn-glycerol)(1-) + H2O -> sn-glycero-3-phosphoglycerol(1-) + hydron + tetradecanoate | periplasm | - | OLBINIAE_03656 | -
Lysophospholipase L2 (2-acylglycerophosphoethanolamine, n-C16:0) | 2-hexadecanoyl-sn-glycero-3-phosphoethanolamine zwitterion + H2O -> glycerophosphatidylethanolamine + hydron + hexadecanoate | cytosol | 3.1.1.5 | OLBINIAE_04961 | -
2-acyl-glycerophospho-ethanolamine acyltransferase (n-C16:0) | 2-hexadecanoyl-sn-glycero-3-phosphoethanolamine zwitterion + ATP(4-) + hexadecanoate -> adenosine 5'-monophosphate(2-) + 1,2-dihexadecanoyl-sn-glycero-3-phosphoethanolamine zwitterion + diphosphate(3-) | cytosol | 2.3.1.40 | OLBINIAE_01033 | -
Phospholipase A2 (phosphatidate, n-C16:0) (periplasm) | H2O + 1,2-dihexadecanoyl-sn-glycerol-3-phosphate(2-) -> 1-palmitoyl-sn-glycerol 3-phosphate(2-) + hydron + hexadecanoate | periplasm | 3.1.1.4 | OLBINIAE_04965 | -
Lysophospholipase L1 (2-acylglycerophosphotidate, n-C16:0) (periplasm) | 1-palmitoyl-sn-glycerol 3-phosphate(2-) + H2O -> sn-glycerol 3-phosphate(2-) + hydron + hexadecanoate | periplasm | 3.1.1.5 | OLBINIAE_03656 | -
Lysophospholipase L1 (2-acylglycerophosphotidate, n-C12:0) (periplasm) | 1-lauroyl-sn-glycerol 3-phosphate(2-) + H2O -> dodecanoate + sn-glycerol 3-phosphate(2-) + hydron | periplasm | 3.1.1.5 | OLBINIAE_03656 | -
Lysophospholipase L1 (2-acylglycerophosphoethanolamine, n-C12:0) (periplasm) | PE(12:0/0:0) + H2O -> dodecanoate + glycerophosphatidylethanolamine + hydron | periplasm | - | OLBINIAE_03656 | -
Phospholipase A2 (phosphatidylethanolamine, n-C18:0) (periplasm) | H2O + 1,2-distearoylphosphatidylethanolamine zwitterion -> 1-stearoyl-sn-glycero-3-phosphoethanolamine + hydron + octadecanoate | periplasm | - | OLBINIAE_04965 | -
Lysophospholipase L1 (2-acylglycerophosphoethanolamine, n-C18:0) (periplasm) | 1-stearoyl-sn-glycero-3-phosphoethanolamine + H2O -> glycerophosphatidylethanolamine + hydron + octadecanoate | periplasm | - | OLBINIAE_03656 | -
diacylglycerol kinase (n-C14:0) | 1,2 ditetradecanoylglycerol + ATP(4-) -> ADP(3-) + hydron + 1,2-dimyrsitoylphosphatidate(2-) | cytosol | - | OLBINIAE_04733 | -
Phosphatidate phosphatase (n-C14:0) | H2O + 1,2-dimyrsitoylphosphatidate(2-) -> 1,2 ditetradecanoylglycerol + phosphate | cytosol | - | OLBINIAE_02621 | -

Subsystem: Glycerophospholipid metabolism